Cardiolipin Biosynthesis CL(15:1(9Z)/15:1(9Z)/15:1(11Z)/15:1(11Z)) (PW012209)

Organism: Saccharomyces cerevisiae S288C
Source: YMDB

Reactions of these enzymes among the pathway's metabolites:
1. PA(15:1(9Z)/15:1(9Z)) + Hydrogen Ion + Cytidine triphosphate => Pyrophosphate + CDP-DG(15:1(9Z)/15:1(9Z)); enzyme: Phosphatidate cytidylyltransferase (CDS1), Phosphatidate cytidylyltransferase, mitochondrial (TAM41)
2. CDP-DG(15:1(9Z)/15:1(9Z)) + Glycerol 3-phosphate => PGP(15:1(9Z)/15:1(9Z)) + Hydrogen Ion + Cytidine monophosphate; enzyme: CDP-diacylglycerol--glycerol-3-phosphate 3-phosphatidyltransferase (PGS1)
3. PGP(15:1(9Z)/15:1(9Z)) + Water => Phosphate + PG(15:1(9Z)/15:1(9Z)); enzyme: Phosphatidylglycerophosphatase GEP4, mitochondrial (GEP4)
4. PG(15:1(9Z)/15:1(9Z)) + CDP-DG(15:1(11Z)/15:1(11Z)) => Cytidine monophosphate + Hydrogen Ion + CL(15:1(9Z)/15:1(9Z)/15:1(11Z)/15:1(11Z)); enzyme: Cardiolipin synthase (CRD1)
5. CL(15:1(9Z)/15:1(9Z)/15:1(11Z)/15:1(11Z)) => 1-MLCL(0:0/16:0/16:0/16:0); enzyme: Cld1p (N1P9W4)
6. 2-MLCL(16:0/16:0/16:0/0:0) => CL(15:1(9Z)/15:1(9Z)/15:1(11Z)/15:1(11Z)); enzyme: Taz1p (N1NWI7)

Proteins:
Probable 1-acyl-sn-glycerol-3-phosphate acyltransferase (SLC1, YDL052C, P33333); Glycerol-3-phosphate O-acyltransferase 1 (GPT1, YBL011W, P32784); Glycerol-3-phosphate O-acyltransferase 2 (GPT2, YKR067W, P36148); Lysophospholipid acyltransferase (ALE1, YOR175C, Q08548); CDP-diacylglycerol--glycerol-3-phosphate 3-phosphatidyltransferase (PGS1, YCL004W, P25578); Phosphatidate cytidylyltransferase (CDS1, YBR029C, P38221); Cardiolipin synthase (CRD1, YDL142C, Q07560); Lipase 5 (TGL5, YOR081C, Q12043); Lipase 4 (TGL4, YKR089C, P36165); Phosphatidylglycerophosphatase GEP4, mitochondrial (GEP4, YHR100C, P38812); Taz1p (N1NWI7); Cld1p (N1P9W4); Mitochondrial distribution and morphology protein 35 (MDM35, YKL053C-A, O60200); Mitochondrial distribution and morphology protein 10 (MDM10, YAL010C, P18409); Maintenance of mitochondrial morphology protein 1 (MMM1, YLL006W, P41800); Mitochondrial distribution and morphology protein 34 (MDM34, YGL219C, P53083); Phosphatidate cytidylyltransferase, mitochondrial (TAM41, YGR046W, P53230); Protein UPS1, mitochondrial (UPS1, YLR193C, Q05776); Lysophosphatidic acid:oleoyl-CoA acyltransferase 1 (LOA1, YPR139C, Q06508); Mitochondrial distribution and morphology protein 12 (MDM12, YOL009C, Q92328)

Metabolites:
Coenzyme A; Glycerol 3-phosphate; Pyrophosphate; LPA(16:0/0:0); Cytidine triphosphate; Palmityl-CoA; Dihydroxyacetone phosphate; Cytidine monophosphate; NADPH; NADP; hexadec-2-enoyl-CoA; palmitoyl-CoA; hydron; water; phosphate; PA(16:0/16:1(9Z)); CL(15:1(9Z)/15:1(9Z)/15:1(11Z)/15:1(11Z)); 1-MLCL(0:0/16:0/16:0/16:0); 2-MLCL(16:0/16:0/16:0/0:0); CDP-DG(15:1(11Z)/15:1(11Z)); CDP-DG(15:1(9Z)/15:1(9Z)); PA(15:1(9Z)/15:1(9Z)); PGP(15:1(9Z)/15:1(9Z)); PG(15:1(9Z)/15:1(9Z)); Glycerone phosphate